Gut microbiome atlas model msp_0242: Nitrogen metabolism
Organism: Anaerotignum lactatifermentans (metagenomic species pangenome msp_0242)
5 reactions.
The model file names no subsystems; reactions are grouped by the subsystem or pathway that their identifiers have in BiGG, VMH, KEGG or MetaCyc, so a group may be only a fragment of its pathway.

1. Carbonic acid hydro-lyase, EC 4.2.1.1
   H+ + H2CO3 <-> H2O + CO2  (cytosol)

2. Ammonia:(acceptor) oxidoreductase, EC 1.7.1.10, 1.7.99.1
   NADH + 2 H+ + Hydroxylamine -> H2O + NAD + NH3  (cytosol)

3. Nitrile aminohydrolase, EC 3.5.5.1, 3.5.5.2, 3.5.5.5, 3.5.5.7
   2 H2O + R-CN <-> NH3 + Carboxylic acid  (cytosol)

4. ATP:carbamate phosphotransferase, EC 2.7.2.2
   ADP + Carbamoylphosphate -> ATP + H+ + Carbamate  (cytosol)

5. ammonium-hydroxide:NADP+ oxidoreductase, EC 1.7.1.4
   H2O + 3 NAD + NH4OH -> 3 NADH + 3 H+ + Nitrite  (cytosol)